AGORA2 Escherichia coli KTE176: Propanoate metabolism
Organism: Escherichia coli KTE176
16 reactions and 33 genes.

1. 2-Hydroxybutyrate:NAD+ Oxidoreductase, EC 1.1.1.27
   2-Hydroxybutyrate + NAD+ <-> 2-Oxobutanoate + H+ + NADH  (cytosol)
   Genes: WKS_RS05165
   Rhea 36374; KEGG R01000; MetaNetX MNXR94796

2. 2-Oxobutanoate formate lyase, EC 2.3.1.54
   2-Oxobutanoate + CoA -> Formate + Propanoyl-CoA  (cytosol)
   Genes: (WKS_RS07670 or WKS_RS19220 or WKS_RS00165 or WKS_RS03170) or WKS_RS07670
   MetaNetX MNXR3938

3. 2-Methylcitrate Synthase, EC 2.3.3.5
   H2O + Oxaloacetate + Propanoyl-CoA -> 2-methylcitrate(3-) + CoA + H+  (cytosol)
   Genes: (WP_001285893.1 or WKS_RS21280) or WKS_RS02875
   Rhea 23783; KEGG R00931; MetaNetX MNXR101417

4. 2-methylcitrate dehydratase, EC 4.2.1.79
   2-methylcitrate(3-) -> (Z)-but-2-ene-1,2,3-tricarboxylate + H2O  (cytosol)
   Genes: WP_001275885.1 or WKS_RS21275
   MetaNetX MNXR33677

5. 2-methylisocitrate dehydratase, EC 4.2.1.99
   (Z)-but-2-ene-1,2,3-tricarboxylate + H2O -> (2S,3R)-3-hydroxybutane-1,2,3-tricarboxylate  (cytosol)

6. methylisocitrate lyase, EC 4.1.3.30
   (2S,3R)-3-hydroxybutane-1,2,3-tricarboxylate <-> Pyruvate + Succinate  (cytosol)
   Genes: WKS_RS21285 or WP_000052170.1
   MetaNetX MNXR3442

7. Malonyl CoA pyruvate carboxytransferase
   Malonyl-CoA + Pyruvate <-> Acetyl-CoA + Oxaloacetate  (cytosol)
   Genes: WKS_RS01575
   MetaNetX MNXR14578

8. S 2 Methyl 3 oxopropanoyl CoA pyruvate carboxyltransferase
   (S)-methylmalonyl-CoA(5-) + Pyruvate <-> Oxaloacetate + Propanoyl-CoA  (cytosol)
   Genes: WKS_RS01575
   MetaNetX MNXR84576

9. Propanoyl-CoA:acetyl-CoA C-acyltransferase
   choloyl-CoA(4-) + Propanoyl-CoA <-> 3alpha,7alpha,12alpha-trihydroxy-24-oxo-5beta-cholestan-26-oyl-CoA(4-) + CoA  (cytosol)
   Genes: WKS_RS21255 or WP_001350624.1

10. Phosphate acetyltransferase, EC 2.3.1.8
   phosphate + Propanoyl-CoA -> CoA + Propanoyl phosphate  (cytosol)
   Genes: WP_000584522.1 or WKS_RS11955 or WP_000086709.1
   MetaNetX MNXR4501

11. Propionate kinase, EC 2.7.2.1
   ADP + Propanoyl phosphate <-> ATP + Propionate  (cytosol)
   Genes: (WP_000095707.1 or WKS_RS00135 or WKS_RS11960 or WKS_RS07665) or (WKS_RS00135 or WP_001298325.1 or WKS_RS07665) or (WKS_RS07665 or WKS_RS00135 or WP_001298325.1)
   MetaNetX MNXR4375

12. Acetate Coenzyme A Ligase (ADP-Forming), EC 6.2.1.13
   ATP + CoA + Propionate -> ADP + phosphate + Propanoyl-CoA  (cytosol)
   Genes: (WKS_RS21270 or WP_000010273.1) and (WP_000078225.1 or WKS_RS02485)
   MetaNetX MNXR95221

13. Acetyl Coenzyme A Synthase (Propionate), EC 6.2.1.17
   ATP + CoA + Propionate -> AMP + Propanoyl-CoA + Diphosphate  (cytosol)
   Genes: WP_000010273.1 or WKS_RS21270
   MetaNetX MNXR95222

14. 3-Hydroxypropionate Dehydrogenase, EC 1.1.1.59
   3-hydroxypropionate + NAD+ <-> H+ + 3-oxopropanoate + NADH  (cytosol)
   Genes: WKS_RS15690
   MetaNetX MNXR161

15. 3-Oxopropanoate:NADP+ oxidoreductase (decarboxylating, CoA-acetylating)
   CoA + 3-oxopropanoate + NADP+ <-> H+ + Malonyl-CoA + NADPH  (cytosol)
   Genes: WP_000799949.1 or WKS_RS06150 or WP_001289178.1
   MetaNetX MNXR8994

16. Acetoacetyl Coenzyme A:Acetate Coa-Transferase, EC 6.2.1.16
   Acetoacetate + ATP + CoA -> Acetoacetyl-CoA + AMP + Diphosphate  (cytosol)
   Genes: unknown gene and (WKS_RS14585 or WP_001295492.1)
   Rhea 16120; KEGG R01357; MetaNetX MNXR95136

Genes: WKS_RS05165, WKS_RS15690, WKS_RS14585, WP_001295492.1, WKS_RS21270, WP_000010273.1, WP_000078225.1, WKS_RS02485, WKS_RS01575, WP_001275885.1, WKS_RS21275, WKS_RS21285, WP_000052170.1, WP_001285893.1, WKS_RS21280, WKS_RS02875, WP_000799949.1, WKS_RS06150, WP_001289178.1, WKS_RS07670, WKS_RS19220, WKS_RS00165, WKS_RS03170, WP_000095707.1, WKS_RS00135, WKS_RS11960, WKS_RS07665, WP_001298325.1, WKS_RS21255, WP_001350624.1, WP_000584522.1, WKS_RS11955, WP_000086709.1